Glycine, serine and threonine metabolism in Moraxella catarrhalis RH4
Subsystem of 749219.3 (emmamglass/Bacterial_Pathogens_GENRE_Database), a genome-scale metabolic model of Moraxella catarrhalis RH4. It holds 24 reactions and 25 genes.
The model file names no subsystems; reactions are grouped by the subsystem or pathway that their identifiers have in BiGG, VMH, KEGG or MetaCyc, so a group may be only a fragment of its pathway.
Identifiers like mcat:MC25239_01463 are KEGG genes, often of other species, which seem to stand in for this genome's matching genes.

reaction | equation | compartment | EC | gene rule | PMID
D-Glycerate Dehydrogenase | Glycerate + NAD ⇌ Hydroxypyruvate + NADH + H+ | cytosol | 1.1.1.26, 1.1.1.29, 1.1.1.81 | mcat:MC25239_01463 | -
Serine--Glyoxylate Aminotransferase | Glyoxalate + L-Serine ⇌ Glycine + Hydroxypyruvate | cytosol | 2.6.1.45 | melm:C7H73_00375 | -
Glycine-Cleavage Complex (Lipoylprotein), Mitochondrial | Glycine + H+ + Lipoylprotein ⇌ S-Aminomethyldihydrolipoylprotein + CO2 | cytosol | 1.4.4.2 | mct:MCR_1283 | -
S-Aminomethyldihydrolipoylprotein:(6S)-Tetrahydrofolate Aminomethyltransferase (Ammonia-Forming) | Tetrahydrofolate + S-Aminomethyldihydrolipoylprotein ⇌ NH3 + 5-10-Methylenetetrahydrofolate + Dihydrolipolprotein | cytosol | 2.1.2.10 | mct:MCR_1279 or pcay:FRD00_13045 | -
5,10-Methylenetetrahydrofolate:glycine hydroxymethyltransferase | L-Serine + Tetrahydrofolate ⇌ H2O + Glycine + 5-10-Methylenetetrahydrofolate | cytosol | 2.1.2.1 | mct:MCR_1625 | -
Glycine Transaminase | L-Glutamate + Glyoxalate ⇌ 2-Oxoglutarate + Glycine | cytosol | 2.6.1.4, 2.6.1.44 | melm:C7H73_00375 | -
3Php Transaminase | phosphoserine + 2-Oxoglutarate ⇌ 3-Phosphonooxypyruvate + L-Glutamate | cytosol | 2.6.1.52 | mct:MCR_1203 | -
L-2,4-diaminobutyrate:2-oxoglutarate 4-aminotransferase | L-Glutamate + L-Aspartate4-semialdehyde ⇌ L-2,4-Diaminobutyrate + 2-Oxoglutarate | cytosol | 2.6.1.-, 2.6.1.76 | mct:MCR_0359 | -
L-2,4-diaminobutanoate carboxy-lyase | H+ + L-2,4-Diaminobutyrate → CO2 + 1,3-Propanediamine | cytosol | 4.1.1.86 | mct:MCR_0362 | -
Phosphoglycerate Dehydrogenase | NAD + 3-Phosphoglycerate ⇌ NADH + H+ + 3-Phosphonooxypyruvate | cytosol | 1.1.1.95 | mct:MCR_0259 | -
dihydrolipoylprotein:NAD+ oxidoreductase | Dihydrolipolprotein + NAD ⇌ Lipoylprotein + NADH + H+ | cytosol | 1.8.1.4 | lte:JMUB4039_0651 or mct:MCR_0073 | -
Serine--Pyruvate Aminotransferase | Pyruvate + L-Serine ⇌ L-Alanine + Hydroxypyruvate | cytosol | 2.6.1.51 | melm:C7H73_00375 | -
Aspartate Kinase | ATP + L-Aspartate ⇌ 4-Phospho-L-aspartate + ADP | cytosol | 2.7.2.4 | mct:MCR_0584 | -
Aspartate-Semialdehyde Dehydrogenase | NADPH + H+ + 4-Phospho-L-aspartate ⇌ NADP + Phosphate + L-Aspartate4-semialdehyde | cytosol | 1.2.1.11 | mct:MCR_1241 or kci:CKCE_0405 | -
Homoserine Dehydrogenase | L-Homoserine + NAD ⇌ NADH + H+ + L-Aspartate4-semialdehyde | cytosol | 1.1.1.3 | mct:MCR_0488 | -
Homoserine Dehydrogenase | NADP + L-Homoserine ⇌ NADPH + H+ + L-Aspartate4-semialdehyde | cytosol | 1.1.1.3 | mct:MCR_0488 | -
R09800 | Ectoine + H2O ⇌ (2S)-2-acetamido-4-aminobutanoate | cytosol | 3.5.4.44 | nno:NONO_c26800 | -
ATP:L-homoserine O-phosphotransferase | ATP + L-Homoserine → O-Phospho-L-homoserine + ADP + H+ | cytosol | 2.7.1.39 | mct:MCR_1783 | -
O-Phospho-L-homoserine phospho-lyase (adding water) | H2O + O-Phospho-L-homoserine → Phosphate + L-Threonine | cytosol | 4.2.3.1, 4.2.99.2 | mct:MCR_1894 | -
L-serine dehydratase | L-Threonine → 2-Oxobutyrate + NH3 | cytosol | 4.3.1.19 | mct:MCR_0732 | -
L-O-Phosphoserine phosphohydrolase | H2O + phosphoserine → Phosphate + L-Serine | cytosol | 3.1.3.3 | mct:MCR_0422 | -
L-Serine Ammonia-Lyase | L-Serine → NH3 + Pyruvate | cytosol | 4.2.1.13, 4.3.1.17, 4.3.1.19 | mct:MCR_0732 or mct:MCR_1041 | -
Tryptophan Synthase | L-Serine + Indoleglycerol phosphate ⇌ H2O + L-Tryptophan + Glyceraldehyde3-phosphate | cytosol | 4.2.1.20 | mct:MCR_1426 or mct:MCR_1425 | -
Cdp-Diacylglycerol:L-Serine 3-Phosphatidyltransferase | L-Serine + CDP-diacylglycerol ⇌ CMP + H+ + ps_BS | cytosol | 2.7.8.8 | mct:MCR_0301 | -